trans-caffeate degradation (aerobic) in Blautia producta
Subsystem of YL58 (AGStecher/OMM12-Resource), a genome-scale metabolic model of Blautia producta. It holds 8 reactions and 2 genes.

- ATP + CoA + 4-Coumarate => PPi + H+ + AMP + 4-Coumaroyl-CoA in the cytosol. 4-Coumarate:CoA ligase (AMP-forming) (EC 6.2.1.12), encoded by QQQ94150_1.
- ATP + CoA + Caffeate => PPi + H+ + AMP + Caffeoyl-CoA in the cytosol. Caffeate:CoA ligase (AMP-forming) (EC 6.2.1.12), encoded by QQQ94150_1.
- ATP + CoA + Ferulate => PPi + H+ + AMP + Feruloyl-CoA in the cytosol. Ferulate:CoA ligase (AMP-forming) (EC 6.2.1.34), encoded by QQQ94150_1.
- ATP + CoA + Sinapate => PPi + H+ + AMP + Sinapoyl-CoA in the cytosol. Sinapate:CoA ligase (AMP-forming) (EC 6.2.1.12), encoded by QQQ94150_1.
- ATP + CoA + (E)-Cinnamate => PPi + H+ + AMP + Cinnamoyl-CoA in the cytosol. trans-Cinnamate:CoA ligase (AMP-forming) (EC 6.2.1.12), encoded by QQQ94150_1.
- H2O + NAD + Vanillin => 2 H+ + NADH + Vanillate in the cytosol. vanillin:NAD oxidoreductase (EC 1.2.1.67), encoded by QQQ94016_1.
- ATP + CoA + 5-Hydroxyferulate => PPi + AMP + 5-Hydroxyferuloyl-CoA in the cytosol. 4-coumarate:CoA ligase (AMP-forming) (EC 6.2.1.12), encoded by QQQ94150_1.
- H2O + NAD + Protocatechualdehyde <=> H+ + NADH + Protocatechuate in the cytosol. Vanillin: NAD oxidoreductase (34dhbald) (EC 1.2.1.67), encoded by QQQ94016_1.

Genes: QQQ94150_1, QQQ94016_1